Lactobacillus sakei strain RI-394 (Tjmoutinho/Lactobacillus): Nicotinate and nicotinamide metabolism
Organism: Latilactobacillus sakei
10 reactions and 8 genes.
The model file names no subsystems; reactions are grouped by the subsystem or pathway that their identifiers have in BiGG, VMH, KEGG or MetaCyc, so a group may be only a fragment of its pathway.

reaction | equation | compartment | EC | gene rule | PMID
rxn01646_c: N-Ribosylnicotinamide:orthophosphate ribosyltransferase | Phosphate + N-Ribosylnicotinamide <-> H+ + Nicotinamide + Ribose 1-phosphate | cytosol | 2.4.2.1 | 1599__SBML_DOT%SBML_DOT__peg_._1012 | -
rxn00938_c: Nicotinamide amidohydrolase | H2O + Nicotinamide -> NH3 + Niacin | cytosol | 3.5.1.19, 3.5.1.4 | 1599__SBML_DOT%SBML_DOT__peg_._710 | -
rxn01647_c: Nicotinate D-ribonucleoside:orthophosphate ribosyltransferase | Phosphate + Nicotinate D-ribonucleoside <-> H+ + Niacin + Ribose 1-phosphate | cytosol | 2.4.2.1 | 1599__SBML_DOT%SBML_DOT__peg_._1012 | -
rxn01265_c: Nicotinate D-ribonucleotide:diphosphate phosphoribosyltransferase | PPi + Nicotinate ribonucleotide <-> PRPP + Niacin | cytosol | 2.4.2.11 | 1599__SBML_DOT%SBML_DOT__peg_._978 | -
rxn02402_c: Nicotinate-nucleotide:pyrophosphate phosphoribosyltransferase (carboxylating) | H+ + PRPP + Quinolinate -> CO2 + PPi + Nicotinate ribonucleotide | cytosol | 2.4.2.19 | 1599__SBML_DOT%SBML_DOT__peg_._896 | -
rxn02155_c: ATP:nicotinamide-nucleotide adenylyltransferase | ATP + Nicotinate ribonucleotide <-> PPi + Deamido-NAD | cytosol | 2.7.7.1, 2.7.7.18 | 1599__SBML_DOT%SBML_DOT__peg_._780 or 1599__SBML_DOT%SBML_DOT__peg_._780 | -
rxn00138_c: deamido-NAD+:ammonia ligase (AMP-forming) | ATP + NH3 + Deamido-NAD -> NAD + PPi + AMP + 2 H+ | cytosol | 6.3.1.5, 6.3.5.1 | 1599__SBML_DOT%SBML_DOT__peg_._979 | -
rxn01671_c: ATP:N-ribosylnicotinamide 5'-phosphotransferase | ATP + N-Ribosylnicotinamide <-> ADP + H+ + Nicotinamide ribonucleotide | cytosol | 2.7.1.22 | 1599__SBML_DOT%SBML_DOT__peg_._493 | -
rxn00105_c: ATP:nicotinamide-nucleotide adenylyltransferase | ATP + Nicotinamide ribonucleotide <-> NAD + PPi | cytosol | 2.7.7.1, 2.7.7.18 | 1599__SBML_DOT%SBML_DOT__peg_._780 | -
rxn00077_c: ATP:NAD+ 2'-phosphotransferase | ATP + NAD <-> NADP + ADP + H+ | cytosol | 2.7.1.23 | 1599__SBML_DOT%SBML_DOT__peg_._1302 | -